Beta-alanine metabolism in Staphylococcus aureus subsp aureus 21283
Subsystem of AGORA2 Staphylococcus aureus subsp aureus 21283, a genome-scale metabolic model of Staphylococcus aureus subsp aureus 21283, version 2.01. It holds 4 reactions and 3 genes.

- 4-Aminobutanal + H2O + NAD+ => 4-Aminobutanoate + 2 H+ + NADH in the cytosol. Aminobutyraldehyde Dehydrogenase (EC 1.2.1.-, 1.2.1.19, 1.2.1.3), encoded by SA21283_RS06535 or SA21283_RS06955.
- 4-Aminobutanal + H2O + NADP+ <=> 4-Aminobutanoate + 2 H+ + NADPH in the cytosol. 4-Aminobutyraldehyde:nad[c]+ oxidoreductase (EC 1.2.1.3), encoded by SA21283_RS06535 or SA21283_RS06955.
- L-aspartate + H+ => beta-alanine + CO2 in the cytosol. Aspartate 1-Decarboxylase (EC 4.1.1.11, 4.1.1.15), encoded by 904754.3.2293.peg.
- beta-Aminopropion aldehyde + H2O + NAD+ => beta-alanine + 2 H+ + NADH in the cytosol. Beta-Aminopropion Aldehyde:NAD+ Oxidoreductase, encoded by SA21283_RS06535 or SA21283_RS06955.

Genes: SA21283_RS06535, SA21283_RS06955, 904754.3.2293.peg